Vitamin B6 metabolism in Flavonifractor plautii
Subsystem of KBase model GCF_001688625.2, a genome-scale metabolic model of Flavonifractor plautii. It holds 7 reactions and 6 genes.
The model file names no subsystems; reactions are grouped by the subsystem or pathway that their identifiers have in BiGG, VMH, KEGG or MetaCyc, so a group may be only a fragment of its pathway.

- H2O + NAD + D-Erythrose4-phosphate -> NADH + 2 H+ + 4-Phosphoerythronate in the cytosol. D-erythrose 4-phosphate:NAD+ oxidoreductase (EC 1.2.1.72), encoded by A4U99_RS03740. KEGG R01825.
- ATP + Pyridoxal <-> ADP + Pyridoxal phosphate + H+ in the cytosol. ATP:pyridoxal 5'-phosphotransferase (EC 2.7.1.35), encoded by A4U99_RS15435. KEGG R00174.
- H2O + 4-(Phosphonooxy)-threonine -> Phosphate + 4-Hydroxy-L-threonine in the cytosol. O-Phospho-4-hydroxy-L-threonine phospho-lyase (adding water) (EC 4.2.3.1), encoded by A4U99_RS09190 and A4U99_RS00215. KEGG R05086.
- ATP + Pyridoxol <-> ADP + H+ + Pyridoxine phosphate in the cytosol. ATP:pyridoxine 5'-phosphotransferase (EC 2.7.1.-, 2.7.1.35), encoded by A4U99_RS15435. KEGG R01909.
- ATP + PM <-> ADP + H+ + Pyridoxamine phosphate in the cytosol. ATP:pyridoxal 5'-phosphotransferase (EC 2.7.1.35), encoded by A4U99_RS15435. KEGG R02493.
- 2-Oxoglutarate + 4-(Phosphonooxy)-threonine <-> L-Glutamate + 2-Oxo-3-hydroxy-4-phosphobutanoate in the cytosol. O-Phospho-4-hydroxy-L-threonine:2-oxoglutarate aminotransferase (EC 2.6.1.52), encoded by A4U99_RS03685 and A4U99_RS03690. KEGG R05085.
- L-Glutamine + Glyceraldehyde3-phosphate + D-Ribulose5-phosphate -> 3 H2O + Phosphate + Pyridoxal phosphate + L-Glutamate + H+ in the cytosol. Pyridoxal 5-phosphate synthase, no gene assigned.

Genes: A4U99_RS03740, A4U99_RS15435, A4U99_RS09190, A4U99_RS00215, A4U99_RS03685, A4U99_RS03690